Vitamin B12 metabolism in Blautia nov ERR2221269
Subsystem of AGORA2 Blautia nov ERR2221269, a genome-scale metabolic model of Blautia nov ERR2221269, version 2.01. It holds 25 reactions and 16 genes.

reaction | equation | compartment | EC | gene rule | PMID
Cobinamide adenyltransferase | ATP + Cobinamide + proton ⇌ Adenosyl cobinamide + triphosphate(5-) | cytosol | 2.5.1.17 | ERR2221269.contigs.RAST.CDS.1324 | -
Adenosyl cobinamide kinase | Adenosyl cobinamide + ATP → Adenosyl cobinamide phosphate + ADP + proton | cytosol | 2.7.1.156 | ERR2221269.contigs.RAST.CDS.2220 | -
Adenosyl cobinamide phosphate guanyltransferase | Adenosyl cobinamide phosphate + GTP + proton → Adenosine-GDP-cobinamide + Diphosphate | cytosol | 2.7.1.156 | ERR2221269.contigs.RAST.CDS.2220 | -
Adenosylcobalamin 5-phosphate synthase | Adenosine-GDP-cobinamide + N1-(alpha-D-ribosyl)-5,6-dimethylbenzimidazole → Adenosylcobalamin + GMP + proton | cytosol | 3.1.3.73 | ERR2221269.contigs.RAST.CDS.2221 | -
Adenosyl cobinamide kinase (GTP) | Adenosyl cobinamide + GTP → Adenosyl cobinamide phosphate + GDP + proton | cytosol | 2.7.1.156 | ERR2221269.contigs.RAST.CDS.2220 | -
NADH cobIIalamin oxidoreductase | 2 Cob(I)alamin + proton + Nicotinamide adenine dinucleotide ⇌ 2 Cob(II)alamin + Nicotinamide adenine dinucleotide - reduced | cytosol | 1.16.1.4 | ERR2221269.contigs.RAST.CDS.3992 | -
precorrin-8X methylmutase | cobalt-precorrin 8 ⇌ Cobyrinate | cytosol | 5.4.1.2 | ERR2221269.contigs.RAST.CDS.814 | -
Oxygen Independent coproporphyrinogen-III oxidase | 2 S-Adenosyl-L-methionine + Coproporphyrinogen III → 2 Carbon dioxide + 2 5-Deoxyadenosine + 2 L-methionine + Protoporphyrinogen IX | cytosol | 1.3.99.22 | - | -
cob(I)yrinic acid a,c-diamide adenosyltransferase | ATP + Cob(I)yrinate a,c diamide + proton → Adenosyl cobyrinate diamide + triphosphate(5-) | cytosol | 2.5.1.17 | ERR2221269.contigs.RAST.CDS.1324 | -
adenosylcobyric acid synthase (glutamine-hydrolysing) | Adenosyl cobyrinate diamide + 4 ATP + 4 L-glutamine + 4 Water → adenosyl-cobyric acid + 4 ADP + 4 L-glutamate + 4 proton + 4 hydrogenphosphate | cytosol | 6.3.5.10 | ERR2221269.contigs.RAST.CDS.813 | -
adenosylcobinamide-phosphate synthase | adenosyl-cobyric acid + 1-Aminopropan-2-ol + ATP → Adenosyl cobinamide + ADP + proton + hydrogenphosphate | cytosol | 6.3.1.10 | ERR2221269.contigs.RAST.CDS.811 | -
adenosylcobinamide-phosphate synthase | adenosyl-cobyric acid + D-1-Aminopropan-2-ol O-phosphate + ATP → Adenosyl cobinamide phosphate + ADP + proton + hydrogenphosphate | cytosol | 6.3.1.10 | ERR2221269.contigs.RAST.CDS.811 | -
precorrin-3B C17-methyltransferase | S-Adenosyl-L-methionine + Precorrin 3B → S-Adenosyl-L-homocysteine + 3 proton + Precorrin 4 | cytosol | 2.1.1.131 | ERR2221269.contigs.RAST.CDS.808 | -
S adenosyl L methionine precorrin 1 C methyltransferase | S-Adenosyl-L-methionine + Precorrin 1 ⇌ S-Adenosyl-L-homocysteine + dihydrosirohydrochlorin | cytosol | - | ERR2221269.contigs.RAST.CDS.826 | -
S adenosyl L methionine uroporphyrinogen III C methyltransferase | S-Adenosyl-L-methionine + Uroporphyrinogen III ⇌ S-Adenosyl-L-homocysteine + proton + Precorrin 1 | cytosol | - | ERR2221269.contigs.RAST.CDS.826 | -
precorrin-2 C20-methyltransferase | S-Adenosyl-L-methionine + dihydrosirohydrochlorin → S-Adenosyl-L-homocysteine + proton + Precorrin 3 A | cytosol | 2.1.1.130 | ERR2221269.contigs.RAST.CDS.805 | -
precorrin-4 C11-methyltransferase | S-Adenosyl-L-methionine + Precorrin 4 → S-Adenosyl-L-homocysteine + proton + Precorrin 5 | cytosol | 2.1.1.133 | ERR2221269.contigs.RAST.CDS.806 | -
precorrin-8X methylmutase | proton + Precorrin 8 → Hydrogenobyrinate | cytosol | 5.4.1.2 | ERR2221269.contigs.RAST.CDS.814 | -
alpha-ribazole 5-phosphate phosphatase | N1-(5-Phospho-alpha-D-ribosyl)-5,6-dimethylbenzimidazole + Water → hydrogenphosphate + N1-(alpha-D-ribosyl)-5,6-dimethylbenzimidazole | cytosol | 3.1.3.- | ERR2221269.contigs.RAST.CDS.2223 | -
sirohydrochlorin cobaltochelatase, irreversible | Co2+ + sirohydrochlorin → cobalt-precorrin 2 + proton | cytosol | 4.99.1.3 | ERR2221269.contigs.RAST.CDS.544 or ERR2221269.contigs.RAST.CDS.819 or ERR2221269.contigs.RAST.CDS.543 | -
precorrin-2 C20-methyltransferase | S-Adenosyl-L-methionine + cobalt-precorrin 2 → S-Adenosyl-L-homocysteine + cobalt-precorrin 3 + proton | cytosol | 2.1.1.130 | ERR2221269.contigs.RAST.CDS.805 | -
precorrin-3B C17-methyltransferase | S-Adenosyl-L-methionine + cobalt-precorrin 3 → S-Adenosyl-L-homocysteine + cobalt-precorrin 4 | cytosol | 2.1.1.131 | ERR2221269.contigs.RAST.CDS.808 | -
precorrin-4 C11-methyltransferase | S-Adenosyl-L-methionine + cobalt-precorrin 4 → S-Adenosyl-L-homocysteine + cobalt-precorrin 5 + proton | cytosol | 2.1.1.133 | ERR2221269.contigs.RAST.CDS.806 | -
sirohydrochlorin ferrochelatase | Fe2+ + sirohydrochlorin → 3 proton + Siroheme | cytosol | 2.1.1.107, 1.3.1.76, 4.99.1.4 | ERR2221269.contigs.RAST.CDS.819 or ERR2221269.contigs.RAST.CDS.826 | -
threonine-phosphate decarboxylase | proton + L-Threonine O-3-phosphate → D-1-Aminopropan-2-ol O-phosphate + Carbon dioxide | cytosol | 4.1.1.81 | ERR2221269.contigs.RAST.CDS.812 | -

Genes: ERR2221269.contigs.RAST.CDS.2220, ERR2221269.contigs.RAST.CDS.811, ERR2221269.contigs.RAST.CDS.813, ERR2221269.contigs.RAST.CDS.2221, ERR2221269.contigs.RAST.CDS.1324, ERR2221269.contigs.RAST.CDS.3992, ERR2221269.contigs.RAST.CDS.805, ERR2221269.contigs.RAST.CDS.808, ERR2221269.contigs.RAST.CDS.806, ERR2221269.contigs.RAST.CDS.814, ERR2221269.contigs.RAST.CDS.826, ERR2221269.contigs.RAST.CDS.2223, ERR2221269.contigs.RAST.CDS.544, ERR2221269.contigs.RAST.CDS.819, ERR2221269.contigs.RAST.CDS.543, ERR2221269.contigs.RAST.CDS.812